SRR9206372.asm1 (Gibbons-Lab/2021_microbiome_course_data): Transport, Outer Membrane
Organism: an organism or community that the file does not name
23 reactions and 7 genes.
The model file names no subsystems; reactions are grouped by the subsystem or pathway that their identifiers have in BiGG, VMH, KEGG or MetaCyc, so a group may be only a fragment of its pathway.

reaction | equation | compartment | EC | gene rule | PMID
1,4-alpha-D-glucan transport via diffusion (extracellular to periplasm) irreversible | 1,4-alpha-D-glucan [extracellular space] => 1,4-alpha-D-glucan [periplasm] | several | 2.4.1.161 | - | -
Ampicilin transport  extracellular | Ampicillin [extracellular space] <=> Ampicillin [periplasm] | several | - | - | -
L Carnosine transport via diffusion  extracellular to periplasm | L-Carnosine [extracellular space] <=> L-Carnosine [periplasm] | several | - | - | -
Chloramphenicol transport via TolC system | Chloramphenicol [periplasm] + H+ [periplasm] => Chloramphenicol [extracellular space] + H+ [cytosol] | several | - | k141_43_414 or (k141_38_71 and k141_54_47) or (k141_16_120 and k141_38_71 and k141_54_45) | -
Deoxyadenosine transport via diffusion (extracellular to periplasm) | Deoxyadenosine [extracellular space] <=> Deoxyadenosine [periplasm] | several | - | - | -
Deoxycytidine transport via diffusion (extracellular to periplasm) | Deoxycytidine [extracellular space] <=> Deoxycytidine [periplasm] | several | - | - | -
Doxorubicin transport via TolC system | Doxorubicin [periplasm] + H+ [periplasm] => Doxorubicin [extracellular space] + H+ [cytosol] | several | - | k141_38_71 and k141_54_47 | -
Deoxyuridine transport via diffusion (extracellular to periplasm) | Deoxyuridine [extracellular space] <=> Deoxyuridine [periplasm] | several | - | - | -
Ferric-dicitrate transport via ton system (extracellular) | Fe(III)dicitrate [extracellular space] + H+ [periplasm] => Fe(III)dicitrate [periplasm] + H+ [cytosol] | several | - | k141_48_130 | -
Fe-enterobactin transport via ton system (extracellular) | Fe-enterobactin [extracellular space] + H+ [periplasm] => Fe-enterobactin [periplasm] + H+ [cytosol] | several | - | k141_48_130 | -
Fusidic acid transport via TolC system | Fusidic acid [periplasm] + H+ [periplasm] => Fusidic acid [extracellular space] + H+ [cytosol] | several | - | k141_38_71 and k141_54_47 | -
Inosine transport via diffusion (extracellular to periplasm) | Inosine [extracellular space] <=> Inosine [periplasm] | several | - | - | -
M xylene  outer membrane porin transport | M-Xylene [extracellular space] <=> M-Xylene [periplasm] | several | - | - | -
Heme ton dependend transport system  extracellular to periplasm | H+ [periplasm] + Protoheme [extracellular space] => H+ [cytosol] + Protoheme [periplasm] | several | - | k141_43_319 | -
Pentanoate transport via diffusion (extracellular to periplasm) | Pentanoate [extracellular space] <=> Pentanoate [periplasm] | several | - | - | -
P xylene  outer membrane porin transport | P-methyltoluene [extracellular space] <=> P-methyltoluene [periplasm] | several | - | - | -
R 3 Hydroxy acid transport diffusion C50  extracellular to periplasm | 3 Hydroxypentanoic acid [periplasm] <=> 3 Hydroxypentanoic acid [extracellular space] | several | - | - | -
Salmochelin S4 Fe III transport via ton system extracellular | H+ [periplasm] + Salmochelin-S4-Fe-III [extracellular space] => H+ [cytosol] + Salmochelin-S4-Fe-III [periplasm] | several | - | k141_43_319 | -
Trinitrotoluene transport via diffusion  extracellular to periplasm  irreversible | 2 4 6 Trinitrotoluene [extracellular space] => 2 4 6 Trinitrotoluene [periplasm] | several | - | - | -
Toluene  outer membrane porin transport | Toluene [extracellular space] <=> Toluene [periplasm] | several | - | - | -
Tetracycline transport via TolC system | H+ [periplasm] + Tetracycline [periplasm] => H+ [cytosol] + Tetracycline [extracellular space] | several | - | k141_43_414 or (k141_38_71 and k141_54_47) or (k141_16_120 and k141_38_71 and k141_54_45) | -
Novobiocin transport via diffusion (extracellular to periplasm) | Novobiocin [extracellular space] <=> Novobiocin [periplasm] | several | - | none (spontaneous) | -
Novobiocin transport via TolC system | H+ [periplasm] + Novobiocin [periplasm] => H+ [cytosol] + Novobiocin [extracellular space] | several | - | k141_38_71 and k141_54_47 | -

Genes: k141_43_414, k141_38_71, k141_54_47, k141_16_120, k141_54_45, k141_48_130, k141_43_319